Biotin metabolism in Klebsiella pneumoniae subsp pneumoniae KPNIH7
Subsystem of AGORA2 Klebsiella pneumoniae subsp pneumoniae KPNIH7, a genome-scale metabolic model of Klebsiella pneumoniae subsp pneumoniae KPNIH7, version 2.01. It holds 19 reactions and 17 genes.
Reactions are grouped by the subsystem they have in other AGORA2 strains.

1. 8-amino-7-oxononanoate synthase, EC 2.3.1.47
   L-alanine + H+ + Pimeloyl-CoA <-> 8-Amino-7-oxononanoate + CO2 + CoA  (cytoplasm)

2. adenosylmethionine-8-amino-7-oxononanoate transaminase, EC 2.6.1.62
   8-Amino-7-oxononanoate + S-Adenosyl-L-methionine <-> S-Adenosyl-4-methylthio-2-oxobutanoate + 7,8-Diaminononanoate  (cytoplasm)
   Genes: 1094167.3.3243.peg or 1094167.3.5354.peg

3. dethiobiotin synthase, EC 6.3.3.3
   ATP + CO2 + 7,8-Diaminononanoate -> ADP + Dethiobiotin + 3 H+ + phosphate  (cytoplasm)
   Genes: 1094167.3.1484.peg or 1094167.3.3247.peg

4. Biotin synthase, EC 2.8.1.6
   S-Adenosyl-L-methionine + Dethiobiotin + Sulfur -> Biotin + 5-Deoxyadenosine + H+ + L-methionine  (cytoplasm)
   Genes: 1094167.3.3244.peg

5. Biotin-amide amidohydrolase
   Biotin amide + H2O <-> Biotin + Ammonium  (cytoplasm)
   Genes: KPNIH7_RS09695 or WP_002883011.1 or KPNIH7_RS13380

6. Biotin sulfoxide reductase, EC 1.-.-.-
   d-biotin d-sulfoxide + H+ + NADH -> Biotin + H2O + NAD+  (cytoplasm)
   Genes: WP_004152428.1 or KPNIH7_RS15995 or WP_004151652.1 or KPNIH7_RS02505

7. Biotin sulfoxide reductase, EC 1.-.-.-
   d-biotin d-sulfoxide + H+ + NADPH -> Biotin + H2O + NADP+  (cytoplasm)
   Genes: KPNIH7_RS15995 or WP_004152428.1 or WP_004151652.1 or KPNIH7_RS02505

8. biotin-carboxyl-carrier-protein:carbon-dioxide ligase (ADP-forming)
   Holocarboxylase (biotin covalent bound to Lys residue of apoC) + ATP + Bicarbonate -> ADP + Carboxybiotin-carboxyl-carrier protein + H+ + phosphate  (cytoplasm)
   Genes: (KPNIH7_RS24305 and KPNIH7_RS00805 and unknown gene and KPNIH7_RS24300) or WP_004143002.1

9. Biotinidase (Biotin), EC 3.5.1.12
   Biocytin + H2O -> Biotin + L-lysine  (cytoplasm)
   Genes: WP_002883011.1 or KPNIH7_RS09695 or KPNIH7_RS13380

10. Malonyl-CoA methyltransferase BioC, EC 2.1.1.197
   S-Adenosyl-L-methionine + Malonyl-CoA -> S-Adenosyl-L-homocysteine + Malonyl-CoA methyl ester  (cytoplasm)

11. Malonyl-CoA condensation catalyzed by FabH
   H+ + Malonyl-[acyl-carrier protein] + Malonyl-CoA methyl ester -> 3-ketoglutaryl-ACP methyl ester + CO2 + CoA  (cytoplasm)

12. 3-ketoacyl-ACP-reductase (FabG)
   3-ketoglutaryl-ACP methyl ester + H+ + NADPH -> 3-hydroxyglutaryl-ACP methyl ester + NADP+  (cytoplasm)

13. 3-hydroxyacyl-ACP-dehydratase (FabZ)
   3-hydroxyglutaryl-ACP methyl ester -> Enoylglutaryl-ACP methyl ester + H2O  (cytoplasm)

14. Enoyl-ACP-reductase (FabI)
   Enoylglutaryl-ACP methyl ester + H+ + NADPH -> Glutaryl-ACP methyl ester + NADP+  (cytoplasm)

15. Glutaryl-ACP condensation catalyzed by FabB or FabF
   Glutaryl-ACP methyl ester + H+ + Malonyl-[acyl-carrier protein] -> 3-ketopimeloyl-ACP methyl ester + acyl carrier protein + CO2  (cytoplasm)

16. 3-ketoacyl-ACP-reductase (FabG)
   3-ketopimeloyl-ACP methyl ester + H+ + NADPH -> 3-hydroxypimeloyl-ACP methyl ester + NADP+  (cytoplasm)

17. 3-hydroxyacyl-ACP-dehydratase (FabZ)
   3-hydroxypimeloyl-ACP methyl ester -> Enoylpimeloyl-ACP methyl ester + H2O  (cytoplasm)

18. Enoyl-ACP-reductase (FabI)
   Enoylpimeloyl-ACP methyl ester + H+ + NADPH -> NADP+ + Pimeloyl-ACP methyl ester  (cytoplasm)

19. Cleavage of ester from pimeloyl-ACP methyl ester (BioH), EC 3.1.1.85
   H2O + Pimeloyl-ACP methyl ester -> H+ + methanol + Pimeloyl-ACP  (cytoplasm)
   Genes: 1094167.3.2013_4.peg

Genes: 1094167.3.3243.peg, 1094167.3.5354.peg, KPNIH7_RS09695, WP_002883011.1, KPNIH7_RS13380, WP_004152428.1, KPNIH7_RS15995, WP_004151652.1, KPNIH7_RS02505, KPNIH7_RS24305, KPNIH7_RS00805, KPNIH7_RS24300, WP_004143002.1, 1094167.3.3244.peg, 1094167.3.1484.peg, 1094167.3.3247.peg, 1094167.3.2013_4.peg